Monoterpenoid biosynthesis in Alloprevotella tannerae ATCC 51259
Subsystem of 626522.3 (emmamglass/bacterialvaginosis_interactions), a genome-scale metabolic model of Alloprevotella tannerae ATCC 51259. It holds 3 reactions and 1 gene.
The model file names no subsystems; reactions are grouped by the subsystem or pathway that their identifiers have in BiGG, VMH, KEGG or MetaCyc, so a group may be only a fragment of its pathway.

1. (-)-Limonene,NADPH:oxygen oxidoreductase (6-hydroxylating), EC 1.14.13.48
   O2 + Limonene + NADPH + H+ => (-)-trans-Carveol + H2O + NADP  (cytosol)
   Genes: ag:AAC25032

2. Carveol Dehydrogenase, EC 1.1.1.243
   NADP + (-)-trans-Carveol <=> Carvol + NADPH + H+  (cytosol)
   Genes: ag:AAC25032

3. (-)-Limonene,NADPH:oxygen oxidoreductase (7-hydroxylating), EC 1.14.13.49
   NADPH + O2 + H+ + Limonene => Perillyl alcohol + H2O + NADP  (cytosol)
   Genes: ag:AAC25032